One subsystem of bin_35_metaspades (gzampieri/coco_paper), a genome-scale metabolic model of an organism or community that the file does not name: 13 reactions and 9 genes.
The model file names no subsystems; reactions are grouped by the subsystem or pathway that their identifiers have in BiGG, VMH, KEGG or MetaCyc, so a group may be only a fragment of its pathway.

reaction | equation | compartment | EC | gene rule | PMID
Fatty acid biosynthesis (n-C10:0) | Acetoacetyl-ACP + 11 H+ + 3 Malonyl-[acyl-carrier protein] + 8 NADPH -> 3 Acyl carrier protein + 3 CO2 + Decanoyl-ACP (n-C10:0ACP) + 4 H2O + 8 NADP+ | cytosol | - | (bin_35_metaspades__1_493 and bin_35_metaspades__1_59) or (bin_35_metaspades__1_493 and bin_35_metaspades__2_168) | -
Fatty acid biosynthesis (n-C12:0) | Decanoyl-ACP (n-C10:0ACP) + 3 H+ + Malonyl-[acyl-carrier protein] + 2 NADPH -> Acyl carrier protein + CO2 + Dodecanoyl-ACP (n-C12:0ACP) + H2O + 2 NADP+ | cytosol | - | (bin_35_metaspades__1_493 and bin_35_metaspades__1_59) or (bin_35_metaspades__1_493 and bin_35_metaspades__2_168) | -
Fatty acid biosynthesis (n-C14:0) | Dodecanoyl-ACP (n-C12:0ACP) + 3 H+ + Malonyl-[acyl-carrier protein] + 2 NADPH -> Acyl carrier protein + CO2 + H2O + Myristoyl-ACP (n-C14:0ACP) + 2 NADP+ | cytosol | - | (bin_35_metaspades__1_493 and bin_35_metaspades__1_59) or (bin_35_metaspades__1_493 and bin_35_metaspades__2_168) | -
Fatty acid biosynthesis (n-C16:0) | 3 H+ + Malonyl-[acyl-carrier protein] + Myristoyl-ACP (n-C14:0ACP) + 2 NADPH -> Acyl carrier protein + CO2 + H2O + 2 NADP+ + Palmitoyl-ACP (n-C16:0ACP) | cytosol | - | (bin_35_metaspades__1_493 and bin_35_metaspades__1_59) or (bin_35_metaspades__1_493 and bin_35_metaspades__2_168) | -
Fatty acid biosynthesis (n-C18:0) | 3 H+ + Malonyl-[acyl-carrier protein] + 2 NADPH + Palmitoyl-ACP (n-C16:0ACP) -> Acyl carrier protein + CO2 + H2O + 2 NADP+ + Octadecanoyl-ACP (n-C18:0ACP) | cytosol | - | (bin_35_metaspades__1_493 and bin_35_metaspades__1_59) or (bin_35_metaspades__1_493 and bin_35_metaspades__2_168) | -
Fatty acid biosynthesis (n-C18:1) | 2 H+ + Malonyl-[acyl-carrier protein] + NADPH + Palmitoyl-ACP (n-C16:0ACP) -> Acyl carrier protein + CO2 + H2O + NADP+ + Cis-octadec-11-enoyl-[acyl-carrier protein] (n-C18:1) | cytosol | - | (bin_35_metaspades__1_493 and bin_35_metaspades__1_59) or (bin_35_metaspades__1_493 and bin_35_metaspades__2_168) | -
KAS HP2 | 2 H+ + Malonyl-[acyl-carrier protein] + NADPH + Palmitoyl-ACP (n-C16:0ACP) -> (R)-3-Hydroxyoctadecanoyl-[acyl-carrier protein] + Acyl carrier protein + CO2 + NADP+ | cytosol | - | (bin_35_metaspades__1_493 and bin_35_metaspades__1_59) or (bin_35_metaspades__1_493 and bin_35_metaspades__2_168) | -
Fatty acid biosynthesis (n-C16:1) | 2 H+ + Malonyl-[acyl-carrier protein] + Myristoyl-ACP (n-C14:0ACP) + NADPH -> Acyl carrier protein + CO2 + H2O + Cis-hexadec-9-enoyl-[acyl-carrier protein] (n-C16:1) + NADP+ | cytosol | - | (bin_35_metaspades__1_493 and bin_35_metaspades__1_59) or (bin_35_metaspades__1_493 and bin_35_metaspades__2_168) | -
KAS HP | 2 H+ + Malonyl-[acyl-carrier protein] + Myristoyl-ACP (n-C14:0ACP) + NADPH -> R-3-hydroxypalmitoyl-[acyl-carrier protein] + Acyl carrier protein + CO2 + NADP+ | cytosol | - | (bin_35_metaspades__1_493 and bin_35_metaspades__1_59) or (bin_35_metaspades__1_493 and bin_35_metaspades__2_168) | -
Fatty acid biosynthesis (n-C14:1) | Dodecanoyl-ACP (n-C12:0ACP) + 2 H+ + Malonyl-[acyl-carrier protein] + NADPH -> Acyl carrier protein + CO2 + H2O + NADP+ + Cis-tetradec-7-enoyl-[acyl-carrier protein] (n-C14:1) | cytosol | - | (bin_35_metaspades__1_493 and bin_35_metaspades__1_59) or (bin_35_metaspades__1_493 and bin_35_metaspades__2_168) | -
B-ketoacyl synthetase (octadecanoate) | Acetyl-CoA + 23 H+ + 8 Malonyl-CoA + 16 NADPH -> 8 CO2 + 9 CoA + 7 H2O + 16 NADP+ + Octadecanoate (n-C18:0) | cytosol | 2.3.1.41 | bin_35_metaspades__1_417 or (bin_35_metaspades__1_194 and bin_35_metaspades__1_494 and bin_35_metaspades__1_495 and bin_35_metaspades__1_497) or (bin_35_metaspades__1_492 and bin_35_metaspades__1_494 and bin_35_metaspades__1_495 and bin_35_metaspades__1_497) | -
B-ketoacyl synthetase (n-C18:1) | Acetyl-CoA + 22 H+ + 8 Malonyl-CoA + 15 NADPH -> 8 CO2 + 9 CoA + 7 H2O + 15 NADP+ + Octadecenoate (n-C18:1) | cytosol | - | bin_35_metaspades__1_417 or (bin_35_metaspades__1_194 and bin_35_metaspades__1_494 and bin_35_metaspades__1_495 and bin_35_metaspades__1_497) or (bin_35_metaspades__1_492 and bin_35_metaspades__1_494 and bin_35_metaspades__1_495 and bin_35_metaspades__1_497) | -
B-ketoacyl synthetase (n-C16:1) | Acetyl-CoA + 19 H+ + 7 Malonyl-CoA + 13 NADPH -> 7 CO2 + 8 CoA + 6 H2O + Hexadecenoate (n-C16:1) + 13 NADP+ | cytosol | - | bin_35_metaspades__1_417 or (bin_35_metaspades__1_194 and bin_35_metaspades__1_494 and bin_35_metaspades__1_495 and bin_35_metaspades__1_497) or (bin_35_metaspades__1_492 and bin_35_metaspades__1_494 and bin_35_metaspades__1_495 and bin_35_metaspades__1_497) | -

Genes: bin_35_metaspades__1_493, bin_35_metaspades__1_59, bin_35_metaspades__2_168, bin_35_metaspades__1_417, bin_35_metaspades__1_194, bin_35_metaspades__1_494, bin_35_metaspades__1_495, bin_35_metaspades__1_497, bin_35_metaspades__1_492

Subsystem: Fatty acid synthesis